One subsystem of PlantCoreMetabolism v1.3.0 (cropsinsilico/tissue-specific-FBA-models), a genome-scale metabolic model of an organism or community that the file does not name: 5 reactions and 10 genes.

reaction | equation | compartment | EC | gene rule | PMID
GLUTKIN-RXN:Glutamate 5-kinase | 0.65 ATP + L-Glutamate + 0.35 aATP -> 0.5 aADP + 0.91 L-GLUTAMATE-5-P + 0.09 aL-GLUTAMATE-5-P_c + 0.5 ADP + 0.76 H+ | cytoplasm | 2.7.2.11 | Glyma.07G137300 or Glyma.02G251100 or Glyma.01G099800 or Glyma.18G188000 or Glyma.18G034300 or Glyma.14G110800 or Glyma.14G065600 or Glyma.03G069400 | -
SPONTPRO-RXN:NIL | L GLUTAMATE GAMMA SEMIALDEHYDE <-> H2O + L-DELTA-PYRROLINE_5-CARBOXYLATE + H+ | mitochondrion | - | - | -
SPONTPRO-RXN:NIL | L-GLUTAMATE-GAMMA-SEMIALDEHYDE_c <-> H2O + L-DELTA1-PYRROLINE-5-CARBOXYLATE_c | cytoplasm | - | - | -
PYRROLINECARBREDUCT-RXN:Pyrroline-5-carboxylate reductase | NADH + H+ + L-DELTA1-PYRROLINE-5-CARBOXYLATE_c -> L-Proline + NAD | cytoplasm | 1.5.1.2 | Glyma.03G129100 or Glyma.19G131500 | -
PYRROLINECARBREDUCT-RXN:Pyrroline-5-carboxylate reductase | H+ + NADPH + L-DELTA1-PYRROLINE-5-CARBOXYLATE_c -> L-Proline + NADP | cytoplasm | 1.5.1.2 | Glyma.03G129100 or Glyma.19G131500 | -

Subsystem: prolinebiosynthesisI